workspaceWorkingMsiModel25Aug (franciscozorrilla/Chalmers-iGEM2018): Biosynthesis of secondary metabolites (part 3 of 4)
Organism: an organism or community that the file does not name
503 reactions and 325 genes.

- S-adenosyl-L-methionine + phosphatidyl-N,N-dimethylethanolamine (1-16:1, 2-18:1) -> H+ + S-adenosyl-L-homocysteine + phosphatidylcholine (1-16:1, 2-18:1) in the system. phosphatidyl-N,N-dimethylethanolamine methyltransferase (1-16:1, 2-18:1), ER membrane (EC 2.1.1.17, 2.1.1.71), encoded by KQC42909.1. Reaction included by getModelFromHomology
- H2O + phosphatidylcholine (1-16:1, 2-18:1) -> choline + H+ + phosphatidate (1-16:1, 2-18:1) in the system. PC phospholipase D (1-16:1, 2-18:1), cell envelope (EC 3.1.4.4), encoded by KQC42600.1. Reaction included by getModelFromHomology
- H2O + phosphatidate (1-16:1, 2-18:1) -> phosphate + diglyceride (1-16:1, 2-18:1) in the system. PA phosphatase (1-16:1, 2-18:1), ER membrane (EC 3.1.3.-, 3.1.3.4, 3.1.3.81), encoded by KQC41915.1 or KQC44507.1 or KQC44708.1. Reaction included by getModelFromHomology
- CTP + diglyceride (1-16:1, 2-18:1) -> CDP + H+ + phosphatidate (1-16:1, 2-18:1) in the system. DAG kinase (1-16:1, 2-18:1), ER membrane (EC 2.7.1.174), encoded by KQC40864.1. Reaction included by getModelFromHomology
- CDP-ethanolamine + diglyceride (1-16:1, 2-18:1) -> CMP + H+ + phosphatidylethanolamine (1-16:1, 2-18:1) in the system. ethanolaminephosphotransferase (1-16:1, 2-18:1), ER membrane (EC 2.7.8.1, 2.7.8.2), encoded by KQC41468.1 or KQC43452.1. Reaction included by getModelFromHomology
- CDP-choline + diglyceride (1-16:1, 2-18:1) -> CMP + H+ + phosphatidylcholine (1-16:1, 2-18:1) in the system. cholinephosphotransferase (1-16:1, 2-18:1), ER membrane (EC 2.7.8.1, 2.7.8.2), encoded by KQC41468.1 or KQC43452.1. Reaction included by getModelFromHomology
- CTP + H+ + phosphatidate (1-18:0, 2-18:1) <-> diphosphate + CDP-diacylglycerol (1-18:0, 2-18:1) in the system. CDP-diacylglycerol synthase (1-18:0, 2-18:1), ER membrane (EC 2.7.7.41), encoded by KQC45446.1. Reaction included by getModelFromHomology
- L-serine + CDP-diacylglycerol (1-18:0, 2-18:1) -> CMP + H+ + phosphatidyl-L-serine (1-18:0, 2-18:1) in the system. PS synthase (1-18:0, 2-18:1), ER membrane (EC 2.7.8.8), encoded by KQC44337.1. Reaction included by getModelFromHomology
- H+ + phosphatidyl-L-serine (1-18:0, 2-18:1) -> CO2 + phosphatidylethanolamine (1-18:0, 2-18:1) in the system. PS decarboxylase (1-18:0, 2-18:1), mitochondrial membrane (EC 4.1.1.65), encoded by KQC41502.1 or KQC43726.1. Reaction included by getModelFromHomology
- S-adenosyl-L-methionine + phosphatidylethanolamine (1-18:0, 2-18:1) -> H+ + S-adenosyl-L-homocysteine + phosphatidyl-N-methylethanolamine (1-18:0, 2-18:1) in the system. PE methyltransferase (1-18:0, 2-18:1), ER membrane (EC 2.1.1.17, 2.1.1.71), encoded by KQC42909.1 or KQC43738.1. Reaction included by getModelFromHomology
- S-adenosyl-L-methionine + phosphatidyl-N-methylethanolamine (1-18:0, 2-18:1) -> H+ + S-adenosyl-L-homocysteine + phosphatidyl-N,N-dimethylethanolamine (1-18:0, 2-18:1) in the system. phosphatidyl-N-methylethanolamine methyltransferase (1-18:0, 2-18:1), ER membrane (EC 2.1.1.17, 2.1.1.71), encoded by KQC42909.1. Reaction included by getModelFromHomology
- S-adenosyl-L-methionine + phosphatidyl-N,N-dimethylethanolamine (1-18:0, 2-18:1) -> H+ + S-adenosyl-L-homocysteine + phosphatidylcholine (1-18:0, 2-18:1) in the system. phosphatidyl-N,N-dimethylethanolamine methyltransferase (1-18:0, 2-18:1), ER membrane (EC 2.1.1.17, 2.1.1.71), encoded by KQC42909.1. Reaction included by getModelFromHomology
- H2O + phosphatidylcholine (1-18:0, 2-18:1) -> choline + H+ + phosphatidate (1-18:0, 2-18:1) in the system. PC phospholipase D (1-18:0, 2-18:1), cell envelope (EC 3.1.4.4), encoded by KQC42600.1. Reaction included by getModelFromHomology
- H2O + phosphatidate (1-18:0, 2-18:1) -> phosphate + diglyceride (1-18:0, 2-18:1) in the system. PA phosphatase (1-18:0, 2-18:1), ER membrane (EC 3.1.3.-, 3.1.3.4, 3.1.3.81), encoded by KQC41915.1 or KQC44507.1 or KQC44708.1. Reaction included by getModelFromHomology
- CTP + diglyceride (1-18:0, 2-18:1) -> CDP + H+ + phosphatidate (1-18:0, 2-18:1) in the system. DAG kinase (1-18:0, 2-18:1), ER membrane (EC 2.7.1.174), encoded by KQC40864.1. Reaction included by getModelFromHomology
- CDP-ethanolamine + diglyceride (1-18:0, 2-18:1) -> CMP + H+ + phosphatidylethanolamine (1-18:0, 2-18:1) in the system. ethanolaminephosphotransferase (1-18:0, 2-18:1), ER membrane (EC 2.7.8.1, 2.7.8.2), encoded by KQC41468.1 or KQC43452.1. Reaction included by getModelFromHomology
- CDP-choline + diglyceride (1-18:0, 2-18:1) -> CMP + H+ + phosphatidylcholine (1-18:0, 2-18:1) in the system. cholinephosphotransferase (1-18:0, 2-18:1), ER membrane (EC 2.7.8.1, 2.7.8.2), encoded by KQC41468.1 or KQC43452.1. Reaction included by getModelFromHomology
- CTP + H+ + phosphatidate (1-18:1, 2-18:1) <-> diphosphate + CDP-diacylglycerol (1-18:1, 2-18:1) in the system. CDP-diacylglycerol synthase (1-18:1, 2-18:1), ER membrane (EC 2.7.7.41), encoded by KQC45446.1. Reaction included by getModelFromHomology
- L-serine + CDP-diacylglycerol (1-18:1, 2-18:1) -> CMP + H+ + phosphatidyl-L-serine (1-18:1, 2-18:1) in the system. PS synthase (1-18:1, 2-18:1), ER membrane (EC 2.7.8.8), encoded by KQC44337.1. Reaction included by getModelFromHomology
- H+ + phosphatidyl-L-serine (1-18:1, 2-18:1) -> CO2 + phosphatidylethanolamine (1-18:1, 2-18:1) in the system. PS decarboxylase (1-18:1, 2-18:1), mitochondrial membrane (EC 4.1.1.65), encoded by KQC41502.1 or KQC43726.1. Reaction included by getModelFromHomology
- S-adenosyl-L-methionine + phosphatidylethanolamine (1-18:1, 2-18:1) -> H+ + S-adenosyl-L-homocysteine + phosphatidyl-N-methylethanolamine (1-18:1, 2-18:1) in the system. PE methyltransferase (1-18:1, 2-18:1), ER membrane (EC 2.1.1.17, 2.1.1.71), encoded by KQC42909.1 or KQC43738.1. Reaction included by getModelFromHomology
- S-adenosyl-L-methionine + phosphatidyl-N-methylethanolamine (1-18:1, 2-18:1) -> H+ + S-adenosyl-L-homocysteine + phosphatidyl-N,N-dimethylethanolamine (1-18:1, 2-18:1) in the system. phosphatidyl-N-methylethanolamine methyltransferase (1-18:1, 2-18:1), ER membrane (EC 2.1.1.17, 2.1.1.71), encoded by KQC42909.1. Reaction included by getModelFromHomology
- S-adenosyl-L-methionine + phosphatidyl-N,N-dimethylethanolamine (1-18:1, 2-18:1) -> H+ + S-adenosyl-L-homocysteine + phosphatidylcholine (1-18:1, 2-18:1) in the system. phosphatidyl-N,N-dimethylethanolamine methyltransferase (1-18:1, 2-18:1), ER membrane (EC 2.1.1.17, 2.1.1.71), encoded by KQC42909.1. Reaction included by getModelFromHomology
- H2O + phosphatidylcholine (1-18:1, 2-18:1) -> choline + H+ + phosphatidate (1-18:1, 2-18:1) in the system. PC phospholipase D (1-18:1, 2-18:1), cell envelope (EC 3.1.4.4), encoded by KQC42600.1. Reaction included by getModelFromHomology
- H2O + phosphatidate (1-18:1, 2-18:1) -> phosphate + diglyceride (1-18:1, 2-18:1) in the system. PA phosphatase (1-18:1, 2-18:1), ER membrane (EC 3.1.3.-, 3.1.3.4, 3.1.3.81), encoded by KQC41915.1 or KQC44507.1 or KQC44708.1. Reaction included by getModelFromHomology
- CTP + diglyceride (1-18:1, 2-18:1) -> CDP + H+ + phosphatidate (1-18:1, 2-18:1) in the system. DAG kinase (1-18:1, 2-18:1), ER membrane (EC 2.7.1.174), encoded by KQC40864.1. Reaction included by getModelFromHomology
- CDP-ethanolamine + diglyceride (1-18:1, 2-18:1) -> CMP + H+ + phosphatidylethanolamine (1-18:1, 2-18:1) in the system. ethanolaminephosphotransferase (1-18:1, 2-18:1), ER membrane (EC 2.7.8.1, 2.7.8.2), encoded by KQC41468.1 or KQC43452.1. Reaction included by getModelFromHomology
- CDP-choline + diglyceride (1-18:1, 2-18:1) -> CMP + H+ + phosphatidylcholine (1-18:1, 2-18:1) in the system. cholinephosphotransferase (1-18:1, 2-18:1), ER membrane (EC 2.7.8.1, 2.7.8.2), encoded by KQC41468.1 or KQC43452.1. Reaction included by getModelFromHomology
- CDP-ethanolamine + diglyceride (1-16:0, 2-16:1) -> CMP + H+ + phosphatidylethanolamine (1-16:0, 2-16:1) in the system. ethanolaminephosphotransferase (1-16:0, 2-16:1), ER membrane (EC 2.7.8.1, 2.7.8.2), encoded by KQC41468.1 or KQC43452.1. Reaction included by getModelFromHomology
- CDP-choline + diglyceride (1-16:0, 2-16:1) -> CMP + H+ + phosphatidylcholine (1-16:0, 2-16:1) in the system. cholinephosphotransferase (1-16:0, 2-16:1), ER membrane (EC 2.7.8.1, 2.7.8.2), encoded by KQC41468.1 or KQC43452.1. Reaction included by getModelFromHomology
- oleoyl-CoA + 1-acyl-sn-glycerol 3-phosphate (16:0) -> CoA + phosphatidate (1-16:0, 2-18:1) in the system. 1-acyl-sn-glycerol-3-phosphate acyltransferase (1-16:0, 2-18:1), ER membrane (EC 2.3.1.23, 2.3.1.51, 3.1.1.3), encoded by KQC40985.1 or KQC41069.1 or KQC42546.1 or KQC45008.1. Reaction included by getModelFromHomology
- dihydroxyacetone phosphate + palmitoyl-CoA -> CoA + acylglycerone phosphate (16:0) in the system. dihydroxyacetone phosphate acyltransferase (16:0), ER membrane (EC 2.3.1.15, 2.3.1.42), encoded by KQC42568.1 or KQC45408.1 or KQC45409.1. Reaction included by getModelFromHomology
- 3-oxooctadecanoyl-CoA + H+ + NADPH -> 3-hydroxyoctadecanoyl-CoA + NADP(+) in the system. B-ketoacyl-CoA reductase (3-hydroxyoctadecanoyl-CoA) (EC 1.1.1.330), encoded by KQC45565.1. Reaction included by getModelFromHomology
- 3-hydroxyoctadecanoyl-CoA <-> H2O + trans-octadec-2-enoyl-CoA in the system. B-hydroxyacyl-CoA dehydratase (trans-octadec-2-enoyl-CoA) (EC 4.2.1.134), encoded by KQC43059.1. Reaction included by getModelFromHomology
- H+ + NADPH + trans-octadec-2-enoyl-CoA -> NADP(+) + stearoyl-CoA in the system. trans-2-enoyl-CoA reductase (n-C18:0CoA) (EC 1.3.1.93), encoded by KQC44979.1. Reaction included by getModelFromHomology
- oxygen + stearoyl-CoA -> hydrogen peroxide + trans-octadec-2-enoyl-CoA in the system. acyl-CoA oxidase (octadecanoyl-CoA) (EC 1.3.3.6), encoded by KQC44054.1. Reaction included by getModelFromHomology
- H2O + stearoyl-CoA -> CoA + H+ + stearate in the system. peroxisomal acyl-CoA thioesterase (EC 3.1.2.2), encoded by KQC42956.1. Reaction included by getModelFromHomology
- H+ + malonyl-CoA + stearoyl-CoA -> CO2 + CoA + 3-oxoicosanoyl-CoA in the system. elongase II or III (3-oxoicosanoyl-CoA) (EC 2.3.1.199), encoded by KQC42449.1 or KQC43145.1 or KQC45241.1. Reaction included by getModelFromHomology
- H+ + NADPH + 3-oxoicosanoyl-CoA -> NADP(+) + 3-hydroxyicosanoyl-CoA in the system. B-ketoacyl-CoA reductase (3-hydroxyicosanoyl-CoA) (EC 1.1.1.330), encoded by KQC45565.1. Reaction included by getModelFromHomology
- 3-hydroxyicosanoyl-CoA <-> H2O + trans-icos-2-enoyl-CoA in the system. B-hydroxyacyl-CoA dehydratase (trans-icos-2-enoyl-CoA) (EC 4.2.1.134), encoded by KQC43059.1. Reaction included by getModelFromHomology
- H+ + NADPH + trans-icos-2-enoyl-CoA -> NADP(+) + icosanoyl-CoA in the system. trans-2-enoyl-CoA reductase (n-C20:0CoA) (EC 1.3.1.93), encoded by KQC44979.1. Reaction included by getModelFromHomology
- H+ + malonyl-CoA + icosanoyl-CoA -> CO2 + CoA + 3-oxodocosanoyl-CoA in the system. elongase II or III (3-oxodocosanoyl-CoA) (EC 2.3.1.199), encoded by KQC42449.1 or KQC43145.1 or KQC45241.1. Reaction included by getModelFromHomology
- H+ + NADPH + 3-oxodocosanoyl-CoA -> NADP(+) + 3-hydroxydocosanoyl-CoA in the system. B-ketoacyl-CoA reductase (3-hydroxydocosanoyl-CoA) (EC 1.1.1.330), encoded by KQC45565.1. Reaction included by getModelFromHomology
- 3-hydroxydocosanoyl-CoA <-> H2O + trans-docos-2-enoyl-CoA in the system. B-hydroxyacyl-CoA dehydratase (trans-docos-2-enoyl-CoA) (EC 4.2.1.134), encoded by KQC43059.1. Reaction included by getModelFromHomology
- H+ + NADPH + trans-docos-2-enoyl-CoA -> NADP(+) + docosanoyl-CoA in the system. trans-2-enoyl-CoA reductase (n-C22:0CoA) (EC 1.3.1.93), encoded by KQC44979.1. Reaction included by getModelFromHomology
- H+ + malonyl-CoA + docosanoyl-CoA -> CO2 + CoA + 3-oxotetracosanoyl-CoA in the system. elongase II or III (3-oxotetracosanoyl-CoA) (EC 2.3.1.199), encoded by KQC42449.1 or KQC43145.1 or KQC45241.1. Reaction included by getModelFromHomology
- H+ + NADPH + 3-oxotetracosanoyl-CoA -> NADP(+) + 3-hydroxytetracosanoyl-CoA in the system. B-ketoacyl-CoA reductase (3-hydroxytetracosanoyl-CoA) (EC 1.1.1.330), encoded by KQC45565.1. Reaction included by getModelFromHomology
- 3-hydroxytetracosanoyl-CoA <-> H2O + trans-tetracos-2-enoyl-CoA in the system. B-hydroxyacyl-CoA dehydratase (trans-tetracos-2-enoyl-CoA) (EC 4.2.1.134), encoded by KQC43059.1. Reaction included by getModelFromHomology
- H+ + NADPH + trans-tetracos-2-enoyl-CoA -> NADP(+) + tetracosanoyl-CoA in the system. trans-2-enoyl-CoA reductase (n-C24:0CoA) (EC 1.3.1.93), encoded by KQC44979.1. Reaction included by getModelFromHomology
- H+ + malonyl-CoA + tetracosanoyl-CoA -> 3-oxohexacosanoyl-CoA + CO2 + CoA in the system. elongase III (3-oxohexacosanoyl-CoA) (EC 2.3.1.199), encoded by KQC42449.1 or KQC43145.1 or KQC45241.1. Reaction included by getModelFromHomology
- 3-oxohexacosanoyl-CoA + CoA -> acetyl-CoA + tetracosanoyl-CoA in the system. acetyl-CoA C-acyltransferase (tetracosanoyl-CoA) (EC 2.3.1.16), encoded by KQC43355.1. Reaction included by getModelFromHomology
- oxygen + tetracosanoyl-CoA -> hydrogen peroxide + trans-tetracos-2-enoyl-CoA in the system. acyl-CoA oxidase (tetracosanoyl-CoA) (EC 1.3.3.6), encoded by KQC44054.1. Reaction included by getModelFromHomology
- 3-oxohexacosanoyl-CoA + H+ + NADPH -> (S)-3-hydroxyhexacosanoyl-CoA + NADP(+) in the system. B-ketoacyl-CoA reductase ((S)-3-hydroxyhexacosanoyl-CoA) (EC 1.1.1.330), encoded by KQC45565.1. Reaction included by getModelFromHomology
- (S)-3-hydroxyhexacosanoyl-CoA <-> H2O + trans-hexacos-2-enoyl-CoA in the system. B-hydroxyacyl-CoA dehydratase (trans-hexacos-2-enoyl-CoA) (EC 4.2.1.134), encoded by KQC43059.1. Reaction included by getModelFromHomology
- H+ + NADPH + trans-hexacos-2-enoyl-CoA -> hexacosanoyl-CoA + NADP(+) in the system. trans-2-enoyl-CoA reductase (n-C26:0CoA) (EC 1.3.1.93), encoded by KQC44979.1. Reaction included by getModelFromHomology
- hexacosanoyl-CoA + oxygen -> hydrogen peroxide + trans-hexacos-2-enoyl-CoA in the system. acyl-CoA oxidase (hexacosanoyl-CoA) (EC 1.3.3.6), encoded by KQC44054.1. Reaction included by getModelFromHomology
- CoA + 3-oxotetracosanoyl-CoA -> acetyl-CoA + docosanoyl-CoA in the system. acetyl-CoA C-acyltransferase (docosanoyl-CoA) (EC 2.3.1.16), encoded by KQC43355.1. Reaction included by getModelFromHomology
- oxygen + docosanoyl-CoA -> hydrogen peroxide + trans-docos-2-enoyl-CoA in the system. acyl-CoA oxidase (docosanoyl-CoA) (EC 1.3.3.6), encoded by KQC44054.1. Reaction included by getModelFromHomology
- CoA + 3-oxodocosanoyl-CoA -> acetyl-CoA + icosanoyl-CoA in the system. acetyl-CoA C-acyltransferase (icosanoyl-CoA) (EC 2.3.1.16), encoded by KQC43355.1. Reaction included by getModelFromHomology
- oxygen + icosanoyl-CoA -> hydrogen peroxide + trans-icos-2-enoyl-CoA in the system. acyl-CoA oxidase (icosanoyl-CoA) (EC 1.3.3.6), encoded by KQC44054.1. Reaction included by getModelFromHomology
- CoA + 3-oxoicosanoyl-CoA -> acetyl-CoA + stearoyl-CoA in the system. acetyl-CoA C-acyltransferase (stearoyl-CoA) (EC 2.3.1.16), encoded by KQC43355.1. Reaction included by getModelFromHomology
- glycerol 3-phosphate + stearoyl-CoA -> CoA + 1-acyl-sn-glycerol 3-phosphate (18:0) in the system. glycerol-3-phosphate acyltransferase (18:0), ER membrane (EC 2.3.1.15, 2.3.1.42), encoded by KQC42568.1 or KQC45408.1. Reaction included by getModelFromHomology
- palmitoleoyl-CoA(4-) + 1-acyl-sn-glycerol 3-phosphate (18:0) -> CoA + phosphatidate (1-18:0, 2-16:1) in the system. 1-acyl-sn-glycerol-3-phosphate acyltransferase (1-18:0, 2-16:1), ER membrane (EC 2.3.1.23, 2.3.1.51), encoded by KQC40985.1. Reaction included by getModelFromHomology
- oleoyl-CoA + 1-acyl-sn-glycerol 3-phosphate (18:0) -> CoA + phosphatidate (1-18:0, 2-18:1) in the system. 1-acyl-sn-glycerol-3-phosphate acyltransferase (1-18:0, 2-18:1), ER membrane (EC 2.3.1.23, 2.3.1.51, 3.1.1.3), encoded by KQC40985.1 or KQC41069.1 or KQC42546.1 or KQC45008.1. Reaction included by getModelFromHomology
- dihydroxyacetone phosphate + stearoyl-CoA -> CoA + acylglycerone phosphate (18:0) in the system. dihydroxyacetone phosphate acyltransferase (18:0), ER membrane (EC 2.3.1.15, 2.3.1.42), encoded by KQC42568.1 or KQC45408.1. Reaction included by getModelFromHomology
- ADP + phosphate + succinyl-CoA -> ATP + CoA + succinate in the system. succinate-CoA ligase (ADP-forming) (EC 6.2.1.5), encoded by KQC43662.1 and KQC41016.1. Reaction included by getModelFromHomology
- isocitrate -> glyoxylate + succinate in the system. isocitrate lyase (EC 4.1.3.1, 4.1.3.30), encoded by KQC40627.1 or KQC44379.1. Reaction included by getModelFromHomology
- ATP + oxaloacetate -> ADP + CO2 + phosphoenolpyruvate in the system. phosphoenolpyruvate carboxykinase (EC 4.1.1.49), encoded by KQC42537.1. Reaction included by getModelFromHomology
- 3-phosphoshikimic acid + phosphoenolpyruvate -> 5-O-(1-carboxyvinyl)-3-phosphoshikimic acid + phosphate in the system. 3-phosphoshikimate 1-carboxyvinyltransferase (EC 1.1.1.25, 2.5.1.19, 2.7.1.71, 4.2.1.10, 4.2.3.4), encoded by KQC44845.1. Reaction included by getModelFromHomology
- 5-O-(1-carboxyvinyl)-3-phosphoshikimic acid -> chorismate + phosphate in the system. chorismate synthase (EC 4.2.3.5), encoded by KQC44007.1. Reaction included by getModelFromHomology
- chorismate + L-glutamine -> anthranilate + H+ + L-glutamate + pyruvate in the system. anthranilate synthase (EC 4.1.3.27), encoded by KQC44405.1 and KQC42815.1. Reaction included by getModelFromHomology
- chorismate -> prephenate in the system. chorismate mutase (EC 5.4.99.5), encoded by KQC40670.1. Reaction included by getModelFromHomology
- H+ + prephenate -> CO2 + H2O + keto-phenylpyruvate in the system. prephenate dehydratase (EC 4.2.1.51), encoded by KQC41628.1. Reaction included by getModelFromHomology
- 2-phospho-D-glyceric acid <-> H2O + phosphoenolpyruvate in the system. enolase (EC 4.2.1.11), encoded by KQC40366.1 or KQC40794.1 or KQC42074.1 or KQC43404.1 or KQC43652.1. Reaction included by getModelFromHomology
- ADP + H+ + phosphoenolpyruvate -> ATP + pyruvate in the system. pyruvate kinase (EC 2.7.1.40), encoded by KQC40835.1 or KQC45720.1. Reaction included by getModelFromHomology
- H2O + L-arginine -> ornithine + urea in the system. arginase (EC 3.5.3.1), encoded by KQC40521.1 or KQC45837.1. Reaction included by getModelFromHomology
- H+ + ornithine -> CO2 + putrescine in the system. ornithine decarboxylase (EC 4.1.1.17), encoded by KQC42792.1. Reaction included by getModelFromHomology
- H2O + L-histidinol phosphate -> L-histidinol + phosphate in the system. histidinol-phosphatase (EC 3.1.3.15), encoded by KQC44133.1. Reaction included by getModelFromHomology
- H2O + L-histidinol + 2 NAD -> 3 H+ + L-histidine + 2 NADH in the system. histidinol dehydrogenase (EC 1.1.1.23, 3.5.4.19, 3.6.1.31), encoded by KQC45289.1. Reaction included by getModelFromHomology
- ATP + H2O + L-aspartate + L-glutamine -> AMP + diphosphate + H+ + L-asparagine + L-glutamate in the system. asparagine synthase (glutamine-hydrolysing) (EC 6.3.5.4), encoded by KQC40731.1 or KQC43768.1. Reaction included by getModelFromHomology
- H2O + L-asparagine -> ammonium + L-aspartate in the system. L-asparaginase (EC 3.5.1.1), encoded by KQC44675.1. Reaction included by getModelFromHomology
- ATP + L-aspartate -> 4-phospho-L-aspartate + ADP in the system. aspartate kinase (EC 2.7.2.4), encoded by KQC44364.1. Reaction included by getModelFromHomology
- 4-phospho-L-aspartate + H+ + NADPH -> L-aspartate 4-semialdehyde + NADP(+) + phosphate in the system. aspartate-semialdehyde dehydrogenase (EC 1.2.1.11), encoded by KQC44820.1. Reaction included by getModelFromHomology
- H+ + L-aspartate 4-semialdehyde + NADH -> L-homoserine + NAD in the system. homoserine dehydrogenase (NADH) (EC 1.1.1.3), encoded by KQC42848.1. Reaction included by getModelFromHomology
- ATP + L-homoserine -> ADP + H+ + O-phospho-L-homoserine in the system. homoserine kinase (EC 2.7.1.39), encoded by KQC43548.1. Reaction included by getModelFromHomology
- H2O + O-phospho-L-homoserine -> L-threonine + phosphate in the system. threonine synthase (EC 4.2.3.1), encoded by KQC45228.1. Reaction included by getModelFromHomology
- L-threonine -> 2-oxobutanoate + ammonium in the system. L-threonine deaminase (EC 4.3.1.17, 4.3.1.19), encoded by KQC42822.1 or KQC43360.1 or KQC44400.1 or KQC45318.1. Reaction included by getModelFromHomology
- L-threonine -> acetaldehyde + L-glycine in the system. threonine aldolase (EC 4.1.2.48), encoded by KQC44272.1. Reaction included by getModelFromHomology
- H+ + L-aspartate 4-semialdehyde + NADPH -> L-homoserine + NADP(+) in the system. homoserine dehydrogenase (NADP) (EC 1.1.1.3), encoded by KQC42848.1. Reaction included by getModelFromHomology
- ATP + H+ + L-2-aminoadipate + NADPH -> AMP + diphosphate + L-allysine + NADP(+) in the system. L-aminoadipate-semialdehyde dehydrogenase (NADPH) (EC 1.2.1.31, 1.2.1.95, 2.7.8.7), encoded by KQC45525.1 and KQC44011.1. Reaction included by getModelFromHomology
- ATP + shikimate -> 3-phosphoshikimic acid + ADP + H+ in the system. shikimate kinase (EC 1.1.1.25, 2.5.1.19, 2.7.1.71, 4.2.1.10, 4.2.3.4), encoded by KQC44845.1. Reaction included by getModelFromHomology
- glyceraldehyde 3-phosphate + sedoheptulose 7-phosphate <-> D-erythrose 4-phosphate + D-fructose 6-phosphate in the system. transaldolase (EC 2.2.1.2), encoded by KQC42432.1 or KQC43839.1. Reaction included by getModelFromHomology
- D-erythrose 4-phosphate + D-xylulose 5-phosphate <-> D-fructose 6-phosphate + glyceraldehyde 3-phosphate in the system. transketolase 2 (EC 2.2.1.1), encoded by KQC40682.1 or KQC45526.1. Reaction included by getModelFromHomology
- D-glucose 6-phosphate <-> D-fructose 6-phosphate in the system. glucose-6-phosphate isomerase (EC 5.3.1.9), encoded by KQC45597.1. Reaction included by getModelFromHomology
- D-mannose 6-phosphate <-> D-fructose 6-phosphate in the system. mannose-6-phosphate isomerase (EC 5.3.1.8), encoded by KQC44313.1. Reaction included by getModelFromHomology
- ATP + D-fructose 6-phosphate -> ADP + D-fructose 1,6-bisphosphate + H+ in the system. phosphofructokinase (EC 2.7.1.11), encoded by (KQC43665.1 and KQC41955.1) or KQC41955.1 or KQC43665.1. Reaction included by getModelFromHomology
- D-fructose 1,6-bisphosphate + H2O -> D-fructose 6-phosphate + phosphate in the system. fructose-bisphosphatase (EC 3.1.3.11), encoded by KQC42453.1. Reaction included by getModelFromHomology
- glyceraldehyde 3-phosphate + NAD + phosphate <-> 1,3-bisphospho-D-glycerate + H+ + NADH in the system. glyceraldehyde-3-phosphate dehydrogenase (EC 1.2.1.12), encoded by KQC42965.1 or KQC43016.1 or KQC43708.1. Reaction included by getModelFromHomology
- 1,3-bisphospho-D-glycerate <-> 2,3-bisphospho-D-glyceric acid + H+ in the system. diphosphoglyceromutase (EC 5.4.2.11), encoded by KQC41188.1 or KQC42765.1 or KQC44984.1. Reaction included by getModelFromHomology
- 1,3-bisphospho-D-glycerate + ADP <-> 3-phosphonato-D-glycerate(3-) + ATP in the system. phosphoglycerate kinase (EC 2.7.2.3), encoded by KQC45261.1. Reaction included by getModelFromHomology
- 3-phosphonato-D-glycerate(3-) <-> 2-phospho-D-glyceric acid in the system. phosphoglycerate mutase (EC 5.4.2.11), encoded by KQC41188.1 or KQC42765.1 or KQC44984.1. Reaction included by getModelFromHomology
- D-xylulose 5-phosphate + ribose-5-phosphate <-> glyceraldehyde 3-phosphate + sedoheptulose 7-phosphate in the system. transketolase 1 (EC 2.2.1.1), encoded by KQC40682.1 or KQC45526.1. Reaction included by getModelFromHomology
- dihydroxyacetone phosphate <-> glyceraldehyde 3-phosphate in the system. triose-phosphate isomerase (EC 5.3.1.1), encoded by KQC44925.1. Reaction included by getModelFromHomology
- ATP + sedoheptulose 7-phosphate -> ADP + H+ + sedoheptulose 1,7-bisphosphate in the system. phosphofructokinase (s7p) (EC 2.7.1.11), encoded by (KQC43665.1 and KQC41955.1) or KQC41955.1 or KQC43665.1. Reaction included by getModelFromHomology
- sedoheptulose 1,7-bisphosphate -> phosphate + sedoheptulose 7-phosphate in the system. sedoheptulose bisphosphatase (EC 3.1.3.37), encoded by KQC42591.1. Reaction included by getModelFromHomology
- dihydroxyacetone phosphate + palmitoleoyl-CoA(4-) -> CoA + acylglycerone phosphate (16:1) in the system. dihydroxyacetone phosphate acyltransferase (16:1), ER membrane (EC 2.3.1.15, 2.3.1.42), encoded by KQC42568.1 or KQC45408.1 or KQC45409.1. Reaction included by getModelFromHomology
- dihydroxyacetone phosphate + oleoyl-CoA -> CoA + acylglycerone phosphate (18:1) in the system. dihydroxyacetone phosphate acyltransferase (18:1), ER membrane (EC 2.3.1.15, 2.3.1.42), encoded by KQC42568.1 or KQC45408.1. Reaction included by getModelFromHomology
- glycerol 3-phosphate + palmitoleoyl-CoA(4-) -> CoA + 1-acyl-sn-glycerol 3-phosphate (16:1) in the system. glycerol-3-phosphate acyltransferase (16:1), ER membrane (EC 2.3.1.15, 2.3.1.42), encoded by KQC42568.1 or KQC45408.1 or KQC45409.1. Reaction included by getModelFromHomology
- palmitoleoyl-CoA(4-) + 1-acyl-sn-glycerol 3-phosphate (16:1) -> CoA + phosphatidate (1-16:1, 2-16:1) in the system. 1-acyl-sn-glycerol-3-phosphate acyltransferase (1-16:1, 2-16:1), ER membrane (EC 2.3.1.23, 2.3.1.51), encoded by KQC40985.1. Reaction included by getModelFromHomology
- oleoyl-CoA + 1-acyl-sn-glycerol 3-phosphate (16:1) -> CoA + phosphatidate (1-16:1, 2-18:1) in the system. 1-acyl-sn-glycerol-3-phosphate acyltransferase (1-16:1, 2-18:1), ER membrane (EC 2.3.1.23, 2.3.1.51, 3.1.1.3), encoded by KQC40985.1 or KQC41069.1 or KQC42546.1 or KQC45008.1. Reaction included by getModelFromHomology
- glycerol 3-phosphate + oleoyl-CoA -> CoA + 1-acyl-sn-glycerol 3-phosphate (18:1) in the system. glycerol-3-phosphate acyltransferase (18:1), ER membrane (EC 2.3.1.15, 2.3.1.42), encoded by KQC42568.1 or KQC45408.1. Reaction included by getModelFromHomology
- palmitoleoyl-CoA(4-) + 1-acyl-sn-glycerol 3-phosphate (18:1) -> CoA + phosphatidate (1-18:1, 2-16:1) in the system. 1-acyl-sn-glycerol-3-phosphate acyltransferase (1-18:1, 2-16:1), ER membrane (EC 2.3.1.23, 2.3.1.51), encoded by KQC40985.1. Reaction included by getModelFromHomology
- oleoyl-CoA + 1-acyl-sn-glycerol 3-phosphate (18:1) -> CoA + phosphatidate (1-18:1, 2-18:1) in the system. 1-acyl-sn-glycerol-3-phosphate acyltransferase (1-18:1, 2-18:1), ER membrane (EC 2.3.1.23, 2.3.1.51, 3.1.1.3), encoded by KQC40985.1 or KQC41069.1 or KQC42546.1 or KQC45008.1. Reaction included by getModelFromHomology
- ATP + PRPP -> 5-phosphoribosyl-ATP + diphosphate in the system. ATP phosphoribosyltransferase (EC 2.4.2.17), encoded by KQC44367.1. Reaction included by getModelFromHomology
- 5-phosphoribosyl-ATP + H2O -> 1-(5-phosphoribosyl)-5'-AMP + diphosphate + H+ in the system. phosphoribosyl-ATP pyrophosphatase (EC 1.1.1.23, 3.5.4.19, 3.6.1.31), encoded by KQC45289.1. Reaction included by getModelFromHomology
- 1-(5-phosphoribosyl)-5'-AMP + H2O -> 1-(5-phospho-D-ribosyl)-5-[(5-phospho-D-ribosylamino)methylideneamino]imidazole-4-carboxamide in the system. phosphoribosyl-AMP cyclohydrolase (EC 1.1.1.23, 3.5.4.19, 3.6.1.31), encoded by KQC45289.1. Reaction included by getModelFromHomology
- 1-(5-phospho-D-ribosyl)-5-[(5-phospho-D-ribosylamino)methylideneamino]imidazole-4-carboxamide -> 5-[(5-phospho-1-deoxy-D-ribulos-1-ylamino)methylideneamino]-1-(5-phospho-D-ribosyl)imidazole-4-carboxamide in the system. 1-(5-phosphoribosyl)-5-[(5-phosphoribosylamino)methylideneamino)imidazole-4-carboxamide isomerase (EC 5.3.1.16), encoded by KQC43228.1 or KQC43234.1. Reaction included by getModelFromHomology
- 5-[(5-phospho-1-deoxy-D-ribulos-1-ylamino)methylideneamino]-1-(5-phospho-D-ribosyl)imidazole-4-carboxamide + L-glutamine -> AICAR + D-erythro-1-(imidazol-4-yl)glycerol 3-phosphate + H+ + L-glutamate in the system. Imidazole-glycerol-3-phosphate synthase (EC 2.4.2.-, 4.1.3.-), encoded by KQC45644.1. Reaction included by getModelFromHomology
- D-erythro-1-(imidazol-4-yl)glycerol 3-phosphate -> 3-(imidazol-4-yl)-2-oxopropyl dihydrogen phosphate + H2O in the system. imidazoleglycerol-phosphate dehydratase (EC 4.2.1.19), encoded by KQC40961.1. Reaction included by getModelFromHomology
- guanine + PRPP -> diphosphate + GMP in the system. guanine phosphoribosyltransferase (EC 2.4.2.8), encoded by KQC42855.1 or KQC44601.1. Reaction included by getModelFromHomology
- hypoxanthine + PRPP -> diphosphate + IMP in the system. hypoxanthine phosphoribosyltransferase (Hypoxanthine) (EC 2.4.2.8), encoded by KQC42855.1 or KQC44601.1. Reaction included by getModelFromHomology
- H2O + L-glutamine + PRPP -> 5-phosphoribosylamine + diphosphate + L-glutamate in the system. phosphoribosylpyrophosphate amidotransferase (EC 2.4.2.14), encoded by KQC42045.1. Reaction included by getModelFromHomology
- D-ribulose 5-phosphate <-> D-xylulose 5-phosphate in the system. ribulose 5-phosphate 3-epimerase (EC 5.1.3.1), encoded by KQC43079.1. Reaction included by getModelFromHomology
- H+ + NADH + oxygen + squalene -> (S)-2,3-epoxysqualene + H2O + NAD in the system. squalene epoxidase (NAD) (EC 1.14.14.17), encoded by KQC43721.1. Reaction included by getModelFromHomology
- (S)-2,3-epoxysqualene -> lanosterol in the system. lanosterol synthase (EC 5.4.99.7), encoded by KQC43501.1. Reaction included by getModelFromHomology
- 2 H+ + lanosterol + 3 NADPH + 3 oxygen -> 4,4-dimethyl-5alpha-cholesta-8,14,24-trien-3beta-ol + formate + 4 H2O + 3 NADP(+) in the system. cytochrome P450 lanosterol 14-alpha-demethylase (NADP) (EC 1.14.13.70, 1.6.2.4), encoded by KQC43566.1 and KQC43530.1. Reaction included by getModelFromHomology
- 4,4-dimethyl-5alpha-cholesta-8,14,24-trien-3beta-ol + H+ + NADPH -> 14-demethyllanosterol + NADP(+) in the system. C-14 sterol reductase (EC 1.3.1.70), encoded by KQC41594.1. Reaction included by getModelFromHomology